Biosynthesis of secondary metabolites - Aggregatibacter aphrophilus W10433 (part 2 of 2)
KEGG pathway aaz01110
Organism: Aggregatibacter aphrophilus W10433 (Prokaryotes > Bacteria > other Gammaproteobacteria > Aggregatibacter)
Projected from a reference pathway through KEGG orthologs, so not all of it need apply to this organism.

[Further reactions]
  Hydroxypyruvate <=> D-Glycerate. D-Glycerate + NAD+ <=> Hydroxypyruvate + NADH + H+ (R01388, EC 1.1.1.29). Catalysed by glycerate dehydrogenase: ADJ80_07545.
  Glycine <=> Ammonia. Glycine + Tetrahydrofolate + NAD+ <=> 5,10-Methylenetetrahydrofolate + Ammonia + CO2 + NADH + H+ (R01221, EC 1.4.1.27). Catalysed by dihydrolipoyl dehydrogenase: ADJ80_07520.
  D-Fructose 6-phosphate <=> D-Mannose 6-phosphate. D-Mannose 6-phosphate <=> D-Fructose 6-phosphate (R00772, EC 5.3.1.8). Catalysed by mannose-6-phosphate isomerase: ADJ80_06585.
  D-Mannose 6-phosphate <=> D-Mannose 1-phosphate (R01818, EC 5.4.2.8). Catalysed by phosphomannomutase: ADJ80_03145.
  Anthraniloyl-CoA <=> 2-Methylquinolin-4-ol. Anthraniloyl-CoA + 2 Malonyl-CoA <=> 2-Methylquinolin-4-ol + 3 CO2 + 3 CoA (R12049, EC 2.3.1.-). Catalysed by acyl carrier protein: ADJ80_00210, ADJ80_01255, ADJ80_01260, ADJ80_01445.
  Indoleglycerol phosphate <=> Indole. Indoleglycerol phosphate <=> Indole + D-Glyceraldehyde 3-phosphate (R02340, EC 4.2.1.20). Catalysed by tryptophan synthase alpha chain: ADJ80_08285; tryptophan synthase beta chain: ADJ80_08280.
  L-Methionine <=> S-Adenosyl-L-methionine. Orthophosphate + Diphosphate + S-Adenosyl-L-methionine <=> ATP + L-Methionine + H2O (R00177, EC 2.5.1.6). Catalysed by S-adenosylmethionine synthetase: ADJ80_04510.
  (S)-Malate <=> Oxaloacetate. (S)-Malate + NAD+ <=> Oxaloacetate + NADH + H+ (R00342, EC 1.1.1.37). Catalysed by malate dehydrogenase: ADJ80_09455.
  dTDP-glucose <=> dTDP-4-oxo-6-deoxy-D-glucose. dTDP-glucose <=> dTDP-4-oxo-6-deoxy-D-glucose + H2O (R06513, EC 4.2.1.46). Catalysed by dTDP-glucose 4,6-dehydratase: ADJ80_07460.
  L-Arogenate <=> L-Phenylalanine. L-Arogenate <=> L-Phenylalanine + H2O + CO2 (R00691, EC 4.2.1.51). Catalysed by chorismate mutase / prephenate dehydratase: pheA.
  L-Glutamate + L-Cysteine => gamma-L-Glutamyl-L-cysteine. ATP + L-Glutamate + L-Cysteine <=> ADP + Orthophosphate + gamma-L-Glutamyl-L-cysteine (R00894, EC 6.3.2.2). Catalysed by glutamate---cysteine ligase: ADJ80_05355.
  trans,trans-Farnesyl diphosphate <=> di-trans,poly-cis-Undecaprenyl diphosphate. trans,trans-Farnesyl diphosphate + 8 Isopentenyl diphosphate <=> di-trans,poly-cis-Undecaprenyl diphosphate + 8 Diphosphate (R06447, EC 2.5.1.31). Catalysed by undecaprenyl diphosphate synthase: ADJ80_00475.
  trans,trans-Farnesyl diphosphate <=> all-trans-Octaprenyl diphosphate. trans,trans-Farnesyl diphosphate + 5 Isopentenyl diphosphate <=> all-trans-Octaprenyl diphosphate + 5 Diphosphate (R09248, EC 2.5.1.90). Catalysed by octaprenyl-diphosphate synthase: ADJ80_10750.
  Acyl-carrier protein + Malonyl-CoA <=> Malonyl-[acyl-carrier protein]. Malonyl-CoA + Acyl-carrier protein <=> CoA + Malonyl-[acyl-carrier protein] (R01626, EC 2.3.1.39). Catalysed by [acyl-carrier-protein] S-malonyltransferase: ADJ80_00220.
  Acetyl-CoA <=> Malonyl-CoA. ATP + Acetyl-CoA + HCO3- <=> ADP + Orthophosphate + Malonyl-CoA (R00742, EC 6.4.1.2). Catalysed by acetyl-CoA carboxylase, biotin carboxylase subunit: ADJ80_05020; acetyl-CoA carboxylase carboxyl transferase subunit alpha: ADJ80_06845; acetyl-CoA carboxylase carboxyl transferase subunit beta: ADJ80_07865; acetyl-CoA carboxylase biotin carboxyl carrier protein: ADJ80_05015.
  Malonyl-CoA <=> Dodecanoyl-[acyl-carrier protein]. Malonyl-CoA + Acetyl-CoA <=> Dodecanoyl-[acyl-carrier protein] (R11671). Catalysed by 3-oxoacyl-[acyl-carrier protein] reductase: fabG (ADJ80_00215), fabG (ADJ80_01325); enoyl-[acyl-carrier protein] reductase I: ADJ80_06470; [acyl-carrier-protein] S-malonyltransferase: ADJ80_00220.
  L-Aspartate <=> Oxaloacetate. L-Aspartate + 2-Oxoglutarate <=> Oxaloacetate + L-Glutamate (R00355, EC 2.6.1.1). Catalysed by aspartate aminotransferase: ADJ80_08095.
  Oxaloacetate <=> Phosphoenolpyruvate. ATP + Oxaloacetate <=> ADP + Phosphoenolpyruvate + CO2 (R00341, EC 4.1.1.49). Catalysed by phosphoenolpyruvate carboxykinase (ATP): ADJ80_00740.
  Pyruvate <=> Phosphoenolpyruvate. ATP + Pyruvate <=> ADP + Phosphoenolpyruvate (R00200, EC 2.7.1.40). Catalysed by pyruvate kinase: ADJ80_08300.
  Pyruvate <=> Acetyl-CoA. Pyruvate + CoA + NAD+ <=> Acetyl-CoA + CO2 + NADH + H+ (R00209, EC 1.2.1.104). Catalysed by pyruvate dehydrogenase E1 component: aceE (ADJ80_07510); dihydrolipoyl dehydrogenase: ADJ80_07520; pyruvate dehydrogenase E2 component (dihydrolipoyllysine-residue acetyltransferase): aceF (ADJ80_07515).
  4-Coumarate <=> 4-Hydroxystyrene. 4-Coumarate <=> 4-Hydroxystyrene + CO2 (R02952, EC 4.1.1.102). Catalysed by flavin prenyltransferase: ADJ80_08780.
  L-Tyrosine <=> 3-(4-Hydroxyphenyl)pyruvate. L-Tyrosine + 2-Oxoglutarate <=> 3-(4-Hydroxyphenyl)pyruvate + L-Glutamate (R00734, EC 2.6.1.1, 2.6.1.9). Catalysed by aspartate aminotransferase: ADJ80_08095; histidinol-phosphate aminotransferase: ADJ80_01620, ADJ80_10225, ADJ80_10430.
  Dimethylallyl diphosphate <=> tRNA containing 6-isopentenyladenosine. Dimethylallyl diphosphate + tRNA adenine <=> Diphosphate + tRNA containing 6-isopentenyladenosine (R01122, EC 2.5.1.75). Catalysed by tRNA dimethylallyltransferase: ADJ80_07300.
  Dimethylallyl diphosphate <=> 1-Hydroxy-2-methyl-2-butenyl 4-diphosphate. Dimethylallyl diphosphate + 2 Oxidized ferredoxin + H2O <=> 1-Hydroxy-2-methyl-2-butenyl 4-diphosphate + 2 Reduced ferredoxin + 2 H+ (R08210, EC 1.17.7.4). Catalysed by 4-hydroxy-3-methylbut-2-en-1-yl diphosphate reductase: ispH.
  Menaquinone <=> Menaquinol. Menaquinone + H+ + NADH <=> Menaquinol + NAD+ (R02964, EC 1.6.5.2). Catalysed by NAD(P)H dehydrogenase (quinone): ADJ80_04090, ADJ80_09635.
  Phylloquinol <=> Phylloquinone. Phylloquinone + NADH + H+ <=> Phylloquinol + NAD+ (R03816, EC 1.6.5.2). Catalysed by NAD(P)H dehydrogenase (quinone): ADJ80_04090, ADJ80_09635.
  L-Valine <=> 3-Methyl-2-oxobutanoic acid. L-Valine + Pyruvate <=> 3-Methyl-2-oxobutanoic acid + L-Alanine (R01215, EC 2.6.1.66). Catalysed by alanine-synthesizing transaminase: ADJ80_04485.
  2-Oxoglutarate <=> Succinyl-CoA. 2-Oxoglutarate + CoA + NAD+ <=> Succinyl-CoA + CO2 + NADH + H+ (R08549, EC 1.2.1.105). Catalysed by 2-oxoglutarate dehydrogenase E1 component: ADJ80_06740; dihydrolipoyl dehydrogenase: ADJ80_07520; 2-oxoglutarate dehydrogenase E2 component (dihydrolipoamide succinyltransferase): ADJ80_06745.
  L-Glutamate <=> L-Glutamyl 5-phosphate. ATP + L-Glutamate <=> ADP + L-Glutamyl 5-phosphate (R00239, EC 2.7.2.11). Catalysed by glutamate 5-kinase: ADJ80_00275.
  Uroporphyrinogen I <=> Coproporphyrinogen I. Uroporphyrinogen I <=> Coproporphyrinogen I + 4 CO2 (R04972, EC 4.1.1.37). Catalysed by uroporphyrinogen decarboxylase: hemE.
  3-Phospho-D-glycerate <=> 3-Phospho-D-glyceroyl phosphate. ATP + 3-Phospho-D-glycerate <=> ADP + 3-Phospho-D-glyceroyl phosphate (R01512, EC 2.7.2.3). Catalysed by phosphoglycerate kinase: ADJ80_01355.
  3-Phospho-D-glycerate <=> 3-Phosphonooxypyruvate. 3-Phospho-D-glycerate + NAD+ <=> 3-Phosphonooxypyruvate + NADH + H+ (R01513, EC 1.1.1.95). Catalysed by D-3-phosphoglycerate dehydrogenase / 2-oxoglutarate reductase: ADJ80_04440.
  L-Serine <=> Pyruvate. L-Serine <=> Pyruvate + Ammonia (R00220, EC 4.3.1.17, 4.3.1.19). Catalysed by L-serine dehydratase: ADJ80_04525; threonine dehydratase: ADJ80_01410.
  L-Serine <=> O-Phospho-L-serine. O-Phospho-L-serine + H2O <=> L-Serine + Orthophosphate (R00582, EC 3.1.3.3). Catalysed by phosphoserine phosphatase: ADJ80_04370.
  O-Phospho-L-serine <=> 3-Phosphonooxypyruvate. O-Phospho-L-serine + 2-Oxoglutarate <=> 3-Phosphonooxypyruvate + L-Glutamate (R04173, EC 2.6.1.52). Catalysed by phosphoserine aminotransferase: ADJ80_10220.
  L-Cystathionine <=> L-Homocysteine. L-Cystathionine + H2O <=> L-Homocysteine + Ammonia + Pyruvate (R01286, EC 4.4.1.13). Catalysed by cysteine-S-conjugate beta-lyase: ADJ80_09140.
  L-Homocysteine <=> L-Methionine. 5-Methyltetrahydrofolate + L-Homocysteine <=> Tetrahydrofolate + L-Methionine (R00946, EC 2.1.1.13). Catalysed by 5-methyltetrahydrofolate--homocysteine methyltransferase: ADJ80_07605.
  2-(2'-Methylthio)ethylmalic acid <=> 3-(2'-Methylthio)ethylmalic acid (R08620, EC 4.2.1.170). Catalysed by 3-isopropylmalate/(R)-2-methylmalate dehydratase large subunit: ADJ80_00520.
  2-Oxo-5-methylthiopentanoic acid <=> Homomethionine. 2-Oxo-5-methylthiopentanoic acid + L-Amino acid <=> Homomethionine + 2-Oxo acid (R08622, EC 2.6.1.-). Catalysed by branched-chain amino acid aminotransferase: ADJ80_09450.
  L-Homocysteine <=> L-Methionine. 5-Methyltetrahydropteroyltri-L-glutamate + L-Homocysteine <=> Tetrahydropteroyltri-L-glutamate + L-Methionine (R04405, EC 2.1.1.14). Catalysed by 5-methyltetrahydropteroyltriglutamate--homocysteine methyltransferase: ADJ80_06305.
  D-Glycerate <=> 2-Phospho-D-glycerate. D-Glycerate + ATP <=> 2-Phospho-D-glycerate + ADP (R08572, EC 2.7.1.165). Catalysed by glycerate 2-kinase: ADJ80_11110.
  2-Phospho-D-glycerate <=> Phosphoenolpyruvate. 2-Phospho-D-glycerate <=> Phosphoenolpyruvate + H2O (R00658, EC 4.2.1.11). Catalysed by enolase 1/2/3: eno (ADJ80_01655).
  2-Phospho-D-glycerate <=> 3-Phospho-D-glycerate (R01518, EC 5.4.2.11). Catalysed by 2,3-bisphosphoglycerate-dependent phosphoglycerate mutase: gpmA (ADJ80_03140).
  Ammonia <=> Carbamoyl phosphate. ATP + Ammonia + HCO3- <=> ADP + Carbamoyl phosphate + H2O (R00150, EC 2.7.2.2). Catalysed by carbamate kinase: ADJ80_03395.
  Ammonia <=> L-Glutamine. L-Glutamine + H2O <=> L-Glutamate + Ammonia (R00256, EC 6.3.5.5). Catalysed by carbamoyl-phosphate synthase large subunit: ADJ80_05820, carB; carbamoyl-phosphate synthase small subunit: ADJ80_08560.
  L-Proline <=> (S)-1-Pyrroline-5-carboxylate. L-Proline + NAD+ <=> (S)-1-Pyrroline-5-carboxylate + NADH + H+ (R01248, EC 1.5.1.2). Catalysed by pyrroline-5-carboxylate reductase: ADJ80_05185.
  L-Proline <=> (S)-1-Pyrroline-5-carboxylate. L-Proline + NADP+ <=> (S)-1-Pyrroline-5-carboxylate + NADPH + H+ (R01251, EC 1.5.1.2). Catalysed by pyrroline-5-carboxylate reductase: ADJ80_05185.
  L-Proline <=> (S)-1-Pyrroline-5-carboxylate. L-Proline + Quinone <=> (S)-1-Pyrroline-5-carboxylate + Hydroquinone (R01253, EC 1.5.5.2). Catalysed by RHH-type transcriptional regulator, proline utilization regulon repressor / proline dehydrogenase / delta 1-pyrroline-5-carboxylate dehydrogenase: ADJ80_10415.
  ATP + Glycerol <=> ADP + sn-Glycerol 3-phosphate (R00847, EC 2.7.1.30). Catalysed by glycerol kinase: glpK (ADJ80_07780).
  CDP-diacylglycerol <=> Phosphatidylserine. CDP-diacylglycerol + L-Serine <=> CMP + Phosphatidylserine (R01800, EC 2.7.8.8). Catalysed by CDP-diacylglycerol---serine O-phosphatidyltransferase: pssA (ADJ80_01335).
  Phosphatidylserine <=> Phosphatidylethanolamine. Phosphatidylserine <=> Phosphatidylethanolamine + CO2 (R02055, EC 4.1.1.65). Catalysed by phosphatidylserine decarboxylase: ADJ80_00265.
  Phosphatidate <=> CDP-diacylglycerol. CTP + Phosphatidate <=> Diphosphate + CDP-diacylglycerol (R01799, EC 2.7.7.41). Catalysed by phosphatidate cytidylyltransferase: ADJ80_00410, ADJ80_00470.
  Phosphatidate <=> 1-Acyl-sn-glycerol 3-phosphate. Phosphatidate + CoA <=> 1-Acyl-sn-glycerol 3-phosphate + Acyl-CoA (R02241, EC 2.3.1.51). Catalysed by 1-acyl-sn-glycerol-3-phosphate acyltransferase: ADJ80_05130.
  1,2-Diacyl-sn-glycerol <=> Phosphatidate. ATP + 1,2-Diacyl-sn-glycerol <=> ADP + Phosphatidate (R02240, EC 2.7.1.107). Catalysed by diacylglycerol kinase (ATP): ADJ80_01005.
  ADP <=> ATP. ATP + NDP <=> ADP + Nucleoside triphosphate (R00331, EC 2.7.4.6). Catalysed by nucleoside-diphosphate kinase: ADJ80_05765.
  L-Glutamate 5-semialdehyde <=> L-Glutamyl 5-phosphate. L-Glutamate 5-semialdehyde + Orthophosphate + NADP+ <=> L-Glutamyl 5-phosphate + NADPH + H+ (R03313, EC 1.2.1.41). Catalysed by glutamate-5-semialdehyde dehydrogenase: ADJ80_10890.
  sn-Glycerol 3-phosphate <=> Glycerone phosphate. sn-Glycerol 3-phosphate + NAD+ <=> Glycerone phosphate + NADH + H+ (R00842, EC 1.1.1.94). Catalysed by glycerol-3-phosphate dehydrogenase (NAD(P)+): ADJ80_02545.
  sn-Glycerol 3-phosphate <=> Glycerone phosphate. sn-Glycerol 3-phosphate + NADP+ <=> Glycerone phosphate + NADPH + H+ (R00844, EC 1.1.1.94). Catalysed by glycerol-3-phosphate dehydrogenase (NAD(P)+): ADJ80_02545.
  sn-Glycerol 3-phosphate <=> Glycerone phosphate. sn-Glycerol 3-phosphate + FAD <=> Glycerone phosphate + FADH2 (R00848, EC 1.1.5.3). Catalysed by glycerol-3-phosphate dehydrogenase: ADJ80_07790.
  sn-Glycerol 3-phosphate <=> 1-Acyl-sn-glycerol 3-phosphate. sn-Glycerol 3-phosphate + Acyl-CoA <=> 1-Acyl-sn-glycerol 3-phosphate + CoA (R00851, EC 2.3.1.15). Catalysed by glycerol-3-phosphate O-acyltransferase: ADJ80_00585.
  sn-Glycerol 3-phosphate <=> 1-Acyl-sn-glycerol 3-phosphate. Acyl phosphate + sn-Glycerol 3-phosphate <=> 1-Acyl-sn-glycerol 3-phosphate + Orthophosphate (R12241, EC 2.3.1.275). Catalysed by acyl phosphate:glycerol-3-phosphate acyltransferase: ADJ80_04455.
  D-Ribulose 5-phosphate <=> D-Xylulose 5-phosphate (R01529, EC 5.1.3.1). Catalysed by ribulose-phosphate 3-epimerase: ADJ80_02375.
  2-Polyprenyl-6-methoxyphenol <=> 2-Polyprenyl-6-methoxy-1,4-benzoquinone. 2-Polyprenyl-6-methoxyphenol + Oxygen <=> 2-Polyprenyl-6-methoxy-1,4-benzoquinone + H2O (R08773, EC 1.14.13.-). Catalysed by 2-octaprenyl-6-methoxyphenol hydroxylase: ADJ80_04130.
  2-Polyprenyl-6-methoxy-1,4-benzoquinone <=> 2-Polyprenyl-3-methyl-6-methoxy-1,4-benzoquinone. 2-Polyprenyl-6-methoxy-1,4-benzoquinone + S-Adenosyl-L-methionine <=> 2-Polyprenyl-3-methyl-6-methoxy-1,4-benzoquinone + S-Adenosyl-L-homocysteine (R08774). Catalysed by demethylmenaquinone methyltransferase / 2-methoxy-6-polyprenyl-1,4-benzoquinol methylase: ubiE.
  2-Polyprenyl-3-methyl-6-methoxy-1,4-benzoquinone <=> 2-Polyprenyl-3-methyl-5-hydroxy-6-methoxy-1,4-benzoquinone. 2-Polyprenyl-3-methyl-6-methoxy-1,4-benzoquinone + Reduced acceptor + Oxygen <=> 2-Polyprenyl-3-methyl-5-hydroxy-6-methoxy-1,4-benzoquinone + Acceptor + H2O (R08775, EC 1.14.13.-). Catalysed by 3-demethoxyubiquinol 3-hydroxylase: ubiF.
  D-Fructose 6-phosphate <=> D-Fructose 1,6-bisphosphate. ATP + D-Fructose 6-phosphate <=> ADP + D-Fructose 1,6-bisphosphate (R00756, EC 2.7.1.11). Catalysed by 6-phosphofructokinase 1: ADJ80_05075.
  D-Fructose 1,6-bisphosphate <=> Glycerone phosphate + D-Glyceraldehyde 3-phosphate (R01068, EC 4.1.2.13). Catalysed by fructose-bisphosphate aldolase, class II: ADJ80_01360.
  D-Glyceraldehyde 3-phosphate <=> Glycerone phosphate (R01015, EC 5.3.1.1). Catalysed by triosephosphate isomerase (TIM): ADJ80_04995.
  D-Glyceraldehyde 3-phosphate <=> 3-Phospho-D-glyceroyl phosphate. D-Glyceraldehyde 3-phosphate + Orthophosphate + NAD+ <=> 3-Phospho-D-glyceroyl phosphate + NADH + H+ (R01061, EC 1.2.1.12). Catalysed by glyceraldehyde 3-phosphate dehydrogenase (phosphorylating): ADJ80_11005.
  D-Glyceraldehyde 3-phosphate + D-Fructose 6-phosphate <=> D-Erythrose 4-phosphate + D-Xylulose 5-phosphate. D-Fructose 6-phosphate + D-Glyceraldehyde 3-phosphate <=> D-Erythrose 4-phosphate + D-Xylulose 5-phosphate (R01067, EC 2.2.1.1). Catalysed by transketolase: ADJ80_02330, ADJ80_09515.
  D-Glyceraldehyde 3-phosphate + Sedoheptulose 7-phosphate <=> D-Xylulose 5-phosphate + D-Ribose 5-phosphate. Sedoheptulose 7-phosphate + D-Glyceraldehyde 3-phosphate <=> D-Ribose 5-phosphate + D-Xylulose 5-phosphate (R01641, EC 2.2.1.1). Catalysed by transketolase: ADJ80_02330, ADJ80_09515.
  D-Ribose 5-phosphate <=> 5-Phospho-alpha-D-ribose 1-diphosphate. ATP + D-Ribose 5-phosphate <=> AMP + 5-Phospho-alpha-D-ribose 1-diphosphate (R01049, EC 2.7.6.1). Catalysed by ribose-phosphate pyrophosphokinase: ADJ80_06155.
  D-Ribose 5-phosphate <=> D-Ribulose 5-phosphate (R01056, EC 5.3.1.6). Catalysed by ribose 5-phosphate isomerase A: ADJ80_04435.
  D-Glyceraldehyde 3-phosphate + Sedoheptulose 7-phosphate <=> D-Erythrose 4-phosphate + D-Fructose 6-phosphate. Sedoheptulose 7-phosphate + D-Glyceraldehyde 3-phosphate <=> D-Erythrose 4-phosphate + D-Fructose 6-phosphate (R08575, EC 2.2.1.2). Catalysed by transaldolase: ADJ80_02325.
  D-Fructose 6-phosphate <=> D-Fructose 1,6-bisphosphate. D-Fructose 1,6-bisphosphate + H2O <=> D-Fructose 6-phosphate + Orthophosphate (R00762, EC 3.1.3.11). Catalysed by fructose-1,6-bisphosphatase II: ADJ80_02560; fructose-1,6-bisphosphatase I: ADJ80_10910.
  2-Oxoadipate <=> Glutaryl-CoA. 2-Oxoadipate + CoA + NAD+ <=> Glutaryl-CoA + CO2 + NADH + H+ (R01933, EC 1.2.1.-). Catalysed by dihydrolipoyl dehydrogenase: ADJ80_07520; 2-oxoglutarate dehydrogenase E2 component (dihydrolipoamide succinyltransferase): ADJ80_06745.
  Indole <=> L-Tryptophan. L-Serine + Indole <=> L-Tryptophan + H2O (R00674, EC 4.2.1.20). Catalysed by tryptophan synthase alpha chain: ADJ80_08285; tryptophan synthase beta chain: ADJ80_08280.
  Prephenate <=> 3-(4-Hydroxyphenyl)pyruvate. Prephenate + NAD+ <=> 3-(4-Hydroxyphenyl)pyruvate + CO2 + NADH + H+ (R01728, EC 1.3.1.12). Catalysed by chorismate mutase / prephenate dehydrogenase: ADJ80_07480.
  (S)-Malate <=> Fumarate. (S)-Malate <=> Fumarate + H2O (R01082, EC 4.2.1.2). Catalysed by fumarate hydratase, class II: fumC (ADJ80_10090).
  alpha-D-Glucose 6-phosphate <=> beta-D-Glucose 6-phosphate (R02739, EC 5.1.3.15, 5.3.1.9). Catalysed by glucose-6-phosphate 1-epimerase: ADJ80_09210; glucose-6-phosphate isomerase: ADJ80_07640.
  beta-D-Glucose 6-phosphate <=> D-Glucono-1,5-lactone 6-phosphate. beta-D-Glucose 6-phosphate + NADP+ <=> D-Glucono-1,5-lactone 6-phosphate + NADPH + H+ (R02736, EC 1.1.1.363, 1.1.1.49). Catalysed by glucose-6-phosphate 1-dehydrogenase: ADJ80_03060.
  D-Glucono-1,5-lactone 6-phosphate <=> 6-Phospho-D-gluconate. D-Glucono-1,5-lactone 6-phosphate + H2O <=> 6-Phospho-D-gluconate (R02035, EC 3.1.1.31). Catalysed by 6-phosphogluconolactonase: ADJ80_03065.
  6-Phospho-D-gluconate <=> D-Ribulose 5-phosphate. 6-Phospho-D-gluconate + NADP+ <=> D-Ribulose 5-phosphate + CO2 + NADPH + H+ (R01528, EC 1.1.1.44). Catalysed by 6-phosphogluconate dehydrogenase: ADJ80_03085.
  6-Phospho-D-gluconate <=> D-Ribulose 5-phosphate. 6-Phospho-D-gluconate + NAD+ <=> D-Ribulose 5-phosphate + CO2 + NADH + H+ (R10221, EC 1.1.1.343). Catalysed by 6-phosphogluconate dehydrogenase: ADJ80_03085.
  beta-D-Glucose 6-phosphate <=> D-Glucono-1,5-lactone 6-phosphate. beta-D-Glucose 6-phosphate + NAD+ <=> D-Glucono-1,5-lactone 6-phosphate + NADH + H+ (R10907, EC 1.1.1.363). Catalysed by glucose-6-phosphate 1-dehydrogenase: ADJ80_03060.
  alpha-D-Glucose 6-phosphate <=> beta-D-Fructose 6-phosphate (R02740, EC 5.3.1.9). Catalysed by glucose-6-phosphate isomerase: ADJ80_07640.
  alpha-D-Glucose 6-phosphate <=> D-Fructose 6-phosphate (R13199, EC 5.3.1.9). Catalysed by glucose-6-phosphate isomerase: ADJ80_07640.
  D-Gluconic acid <=> 6-Phospho-D-gluconate. ATP + D-Gluconic acid <=> ADP + 6-Phospho-D-gluconate (R01737, EC 2.7.1.12). Catalysed by gluconokinase: idnK (ADJ80_09365).
  D-Glucose 6-phosphate <=> D-Fructose 6-phosphate (R00771, EC 5.3.1.9). Catalysed by glucose-6-phosphate isomerase: ADJ80_07640.
  1D-myo-Inositol 3-phosphate <=> myo-Inositol. 1D-myo-Inositol 3-phosphate + H2O <=> myo-Inositol + Orthophosphate (R01187, EC 3.1.3.25). Catalysed by myo-inositol-1(or 4)-monophosphatase: ADJ80_09915.
  myo-Inositol <=> 2,4,6/3,5-Pentahydroxycyclohexanone. myo-Inositol + NAD+ <=> 2,4,6/3,5-Pentahydroxycyclohexanone + NADH + H+ (R01183, EC 1.1.1.18). Catalysed by myo-inositol 2-dehydrogenase / D-chiro-inositol 1-dehydrogenase: ADJ80_10490.
  Starch <=> D-Glucose 1-phosphate. Starch + Orthophosphate <=> Amylose + D-Glucose 1-phosphate (R02111, EC 2.4.1.1). Catalysed by glycogen phosphorylase: ADJ80_06295, ADJ80_07965, ADJ80_08765; 4-alpha-glucanotransferase: ADJ80_07940, ADJ80_08770.
  Starch <=> Maltose + Dextrin. Starch <=> Dextrin + Maltose (R02112, EC 3.2.1.1, 3.2.1.133). Catalysed by alpha-amylase: malS (ADJ80_08685); cyclomaltodextrinase / maltogenic alpha-amylase / neopullulanase: ADJ80_08775.
  Maltodextrin <=> Maltose. Maltodextrin + H2O <=> Maltose (R11262, EC 3.2.1.1, 3.2.1.133). Catalysed by alpha-amylase: malS; cyclomaltodextrinase / maltogenic alpha-amylase / neopullulanase: ADJ80_08775.
  L-Homoserine <=> O-Succinyl-L-homoserine. Succinyl-CoA + L-Homoserine <=> CoA + O-Succinyl-L-homoserine (R01777, EC 2.3.1.46). Catalysed by homoserine O-acetyltransferase/O-succinyltransferase: ADJ80_08575.
  O-Succinyl-L-homoserine <=> Succinate + L-Cystathionine. O-Succinyl-L-homoserine + L-Cysteine <=> L-Cystathionine + Succinate (R03260, EC 2.5.1.48). Catalysed by cystathionine gamma-synthase: ADJ80_10865.
  Succinate <=> Succinyl-CoA. ATP + Succinate + CoA <=> ADP + Orthophosphate + Succinyl-CoA (R00405, EC 6.2.1.5). Catalysed by succinyl-CoA synthetase alpha subunit: ADJ80_06755; succinyl-CoA synthetase beta subunit: sucC (ADJ80_06750).
  Succinate <=> Fumarate. Quinone + Succinate <=> Hydroquinone + Fumarate (R02164, EC 1.3.5.1). Catalysed by succinate dehydrogenase flavoprotein subunit: ADJ80_10395; succinate dehydrogenase iron-sulfur subunit: ADJ80_10400; succinate dehydrogenase subunit C: ADJ80_10405; succinate dehydrogenase subunit D: ADJ80_10410.
  L-Threonine <=> 2-Oxobutanoate. L-Threonine <=> 2-Oxobutanoate + Ammonia (R00996, EC 4.3.1.19). Catalysed by threonine dehydratase: ADJ80_01410.
  Fe-coproporphyrin III <=> Coproporphyrin III. Fe-coproporphyrin III + 2 H+ <=> Coproporphyrin III + Fe2+ (R11329, EC 4.99.1.9). Catalysed by protoporphyrin/coproporphyrin ferrochelatase: hemH.
  Aminofructose 6-phosphate <=> Iminoerythrose 4-phosphate. Aminofructose 6-phosphate + D-Ribose 5-phosphate <=> Iminoerythrose 4-phosphate + Sedoheptulose 7-phosphate (R06590, EC 2.2.1.1). Catalysed by transketolase: ADJ80_02330, ADJ80_09515.
  AMP <=> ADP. ATP + AMP <=> 2 ADP (R00127, EC 2.7.4.3). Catalysed by adenylate kinase: ADJ80_06810.
  IMP <=> 1-(5'-Phosphoribosyl)-5-formamido-4-imidazolecarboxamide. IMP + H2O <=> 1-(5'-Phosphoribosyl)-5-formamido-4-imidazolecarboxamide (R01127, EC 3.5.4.10). Catalysed by phosphoribosylaminoimidazolecarboxamide formyltransferase / IMP cyclohydrolase: purH (ADJ80_10525).
  IMP <=> Xanthosine 5'-phosphate. IMP + NAD+ + H2O <=> Xanthosine 5'-phosphate + NADH + H+ (R01130, EC 1.1.1.205). Catalysed by IMP dehydrogenase: ADJ80_06905.
  Xanthosine 5'-phosphate <=> Xanthine. Xanthosine 5'-phosphate + Diphosphate <=> Xanthine + 5-Phospho-alpha-D-ribose 1-diphosphate (R02142, EC 2.4.2.22, 2.4.2.8). Catalysed by hypoxanthine phosphoribosyltransferase: ADJ80_11105; xanthine phosphoribosyltransferase: ADJ80_02755.
  Xanthosine 5'-phosphate <=> Xanthosine. Xanthosine 5'-phosphate + H2O <=> Xanthosine + Orthophosphate (R02719, EC 3.1.3.5). Catalysed by 5'/3'-nucleotidase: ADJ80_02400; 5'-nucleotidase / UDP-sugar diphosphatase: ushA (ADJ80_05585).
  Xanthosine <=> Xanthine. Xanthosine + Orthophosphate <=> Xanthine + alpha-D-Ribose 1-phosphate (R02297, EC 2.4.2.1). Catalysed by purine-nucleoside phosphorylase: deoD (ADJ80_01160).
  L-Asparagine <=> L-Aspartate. ATP + L-Aspartate + Ammonia <=> AMP + Diphosphate + L-Asparagine (R00483, EC 6.3.1.1). Catalysed by aspartate--ammonia ligase: ADJ80_03375.
  L-Asparagine <=> L-Aspartate. L-Asparagine + H2O <=> L-Aspartate + Ammonia (R00485, EC 3.5.1.1). Catalysed by L-asparaginase: ADJ80_04570.
  Sulfate <=> Adenylyl sulfate. ATP + Sulfate <=> Diphosphate + Adenylyl sulfate (R00529, EC 2.7.7.4). Catalysed by sulfate adenylyltransferase subunit 1: ADJ80_06110; sulfate adenylyltransferase subunit 2: ADJ80_06115.
  Ethanol <=> Acetaldehyde. Ethanol + NAD+ <=> Acetaldehyde + NADH + H+ (R00754, EC 1.1.1.1). Catalysed by acetaldehyde dehydrogenase / alcohol dehydrogenase: ADJ80_10465.
  5-Phosphoribosylamine <=> 5-Phospho-alpha-D-ribose 1-diphosphate. 5-Phosphoribosylamine + Diphosphate + L-Glutamate <=> L-Glutamine + 5-Phospho-alpha-D-ribose 1-diphosphate + H2O (R01072, EC 2.4.2.14). Catalysed by amidophosphoribosyltransferase: ADJ80_08785.
  L-Leucine <=> 4-Methyl-2-oxopentanoate. L-Leucine + 2-Oxoglutarate <=> 4-Methyl-2-oxopentanoate + L-Glutamate (R01090, EC 2.6.1.42). Catalysed by branched-chain amino acid aminotransferase: ADJ80_09450.
  alpha-D-Glucose <=> beta-D-Glucose (R01602, EC 5.1.3.3). Catalysed by aldose 1-epimerase: galM (ADJ80_10235).
  5-Phosphoribosylamine <=> 5'-Phosphoribosylglycinamide. ATP + 5-Phosphoribosylamine + Glycine <=> ADP + Orthophosphate + 5'-Phosphoribosylglycinamide (R04144, EC 6.3.4.13). Catalysed by phosphoribosylamine---glycine ligase: ADJ80_10520.
  5'-Phosphoribosylglycinamide <=> 5'-Phosphoribosyl-N-formylglycinamide. 10-Formyltetrahydrofolate + 5'-Phosphoribosylglycinamide <=> Tetrahydrofolate + 5'-Phosphoribosyl-N-formylglycinamide (R04325, EC 2.1.2.2). Catalysed by phosphoribosylglycinamide formyltransferase 1: purN (ADJ80_01550).
  5'-Phosphoribosyl-N-formylglycinamide <=> 2-(Formamido)-N1-(5'-phosphoribosyl)acetamidine. ATP + 5'-Phosphoribosyl-N-formylglycinamide + L-Glutamine + H2O <=> ADP + Orthophosphate + 2-(Formamido)-N1-(5'-phosphoribosyl)acetamidine + L-Glutamate (R04463, EC 6.3.5.3). Catalysed by phosphoribosylformylglycinamidine synthase: ADJ80_00100.
  2-(Formamido)-N1-(5'-phosphoribosyl)acetamidine <=> Aminoimidazole ribotide. ATP + 2-(Formamido)-N1-(5'-phosphoribosyl)acetamidine <=> ADP + Orthophosphate + Aminoimidazole ribotide (R04208, EC 6.3.3.1). Catalysed by phosphoribosylformylglycinamidine cyclo-ligase: ADJ80_01545.
  Aminoimidazole ribotide <=> 5-Carboxyamino-1-(5-phospho-D-ribosyl)imidazole. ATP + Aminoimidazole ribotide + HCO3- <=> ADP + Orthophosphate + 5-Carboxyamino-1-(5-phospho-D-ribosyl)imidazole (R07404, EC 6.3.4.18). Catalysed by 5-(carboxyamino)imidazole ribonucleotide synthase: ADJ80_08090.
  5-Carboxyamino-1-(5-phospho-D-ribosyl)imidazole <=> 1-(5-Phospho-D-ribosyl)-5-amino-4-imidazolecarboxylate (R07405, EC 5.4.99.18). Catalysed by 5-(carboxyamino)imidazole ribonucleotide mutase: purE (ADJ80_08085).
  1-(5-Phospho-D-ribosyl)-5-amino-4-imidazolecarboxylate <=> 1-(5'-Phosphoribosyl)-5-amino-4-(N-succinocarboxamide)-imidazole. ATP + 1-(5-Phospho-D-ribosyl)-5-amino-4-imidazolecarboxylate + L-Aspartate <=> ADP + Orthophosphate + 1-(5'-Phosphoribosyl)-5-amino-4-(N-succinocarboxamide)-imidazole (R04591, EC 6.3.2.6). Catalysed by phosphoribosylaminoimidazole-succinocarboxamide synthase: ADJ80_06660.
  1-(5'-Phosphoribosyl)-5-amino-4-(N-succinocarboxamide)-imidazole <=> 1-(5'-Phosphoribosyl)-5-amino-4-imidazolecarboxamide. 1-(5'-Phosphoribosyl)-5-amino-4-(N-succinocarboxamide)-imidazole <=> Fumarate + 1-(5'-Phosphoribosyl)-5-amino-4-imidazolecarboxamide (R04559, EC 4.3.2.2). Catalysed by adenylosuccinate lyase: ADJ80_00890.
  1-(5'-Phosphoribosyl)-5-amino-4-imidazolecarboxamide <=> 1-(5'-Phosphoribosyl)-5-formamido-4-imidazolecarboxamide. 10-Formyltetrahydrofolate + 1-(5'-Phosphoribosyl)-5-amino-4-imidazolecarboxamide <=> Tetrahydrofolate + 1-(5'-Phosphoribosyl)-5-formamido-4-imidazolecarboxamide (R04560, EC 2.1.2.3). Catalysed by phosphoribosylaminoimidazolecarboxamide formyltransferase / IMP cyclohydrolase: purH.
  5'-Phosphoribosylglycinamide <=> 5'-Phosphoribosyl-N-formylglycinamide. Formate + ATP + 5'-Phosphoribosylglycinamide <=> ADP + Orthophosphate + 5'-Phosphoribosyl-N-formylglycinamide (R06974, EC 6.3.1.21). Catalysed by phosphoribosylglycinamide formyltransferase 2: purT (ADJ80_02205).
  2-Octaprenyl-6-methoxy-1,4-benzoquinone <=> 2-Octaprenyl-3-methyl-6-methoxy-1,4-benzoquinone. 2-Octaprenyl-6-methoxy-1,4-benzoquinone + S-Adenosyl-L-methionine <=> 2-Octaprenyl-3-methyl-6-methoxy-1,4-benzoquinone + S-Adenosyl-L-homocysteine (R04990). Catalysed by demethylmenaquinone methyltransferase / 2-methoxy-6-polyprenyl-1,4-benzoquinol methylase: ubiE.
  2-Octaprenyl-3-methyl-5-hydroxy-6-methoxy-1,4-benzoquinone <=> Ubiquinone-8. 2-Octaprenyl-3-methyl-5-hydroxy-6-methoxy-1,4-benzoquinone + S-Adenosyl-L-methionine <=> Ubiquinone-8 + S-Adenosyl-L-homocysteine (R05614, EC 2.1.1.64). Catalysed by 2-polyprenyl-6-hydroxyphenyl methylase / 3-demethylubiquinone-9 3-methyltransferase: ADJ80_06375.
  UDP-glucose <=> D-Glucose 1-phosphate. UTP + D-Glucose 1-phosphate <=> Diphosphate + UDP-glucose (R00289, EC 2.7.7.9). Catalysed by UTP--glucose-1-phosphate uridylyltransferase: ADJ80_01680.
  D-Fructose <=> D-Fructose 6-phosphate. ATP + D-Fructose <=> ADP + D-Fructose 6-phosphate (R00760, EC 2.7.1.4). Catalysed by fructokinase: ADJ80_08925.
  Sucrose <=> D-Fructose. Sucrose + H2O <=> D-Fructose + D-Glucose (R00801, EC 3.2.1.26). Catalysed by beta-fructofuranosidase: ADJ80_08935.
  Enzyme N6-(dihydrolipoyl)lysine + NAD+ <=> Enzyme N6-(lipoyl)lysine + NADH + H+ (R07618, EC 1.8.1.4). Catalysed by dihydrolipoyl dehydrogenase: ADJ80_07520.

[Other genes on the map]
  ADJ80_04260: thiosulfate sulfurtransferase [K02439; EC 2.8.1.1]
  ADJ80_00230: phosphate acyltransferase [K03621; EC 2.3.1.274]

[Modules complete in this genome]
  Valine/isoleucine biosynthesis, pyruvate => valine / 2-oxobutanoate => isoleucine (M00019)
  Cysteine biosynthesis, serine => cysteine (M00021)
  Shikimate pathway, phosphoenolpyruvate + erythrose-4P => chorismate (M00022)
  Tryptophan biosynthesis, chorismate => tryptophan (M00023)
  Riboflavin biosynthesis, plants and bacteria, GTP => riboflavin/FMN/FAD (M00125)
  Histidine biosynthesis, PRPP => histidine (M00026)
  Menaquinone biosynthesis, chorismate (+ polyprenyl-PP) => menaquinol (M00116)
  Ubiquinone biosynthesis, prokaryotes, chorismate (+ polyprenyl-PP) => ubiquinol (M00117)
  Threonine biosynthesis, aspartate => homoserine => threonine (M00018)
  Heme biosynthesis, plants and bacteria, glutamate => heme (M00121)
  Leucine biosynthesis, 2-oxoisovalerate => 2-oxoisocaproate (M00432)
  Siroheme biosynthesis, glutamyl-tRNA => siroheme (M00846)

[Related pathways]
  Glycolysis / Gluconeogenesis; Citrate cycle (TCA cycle); Pentose phosphate pathway; Ascorbate and aldarate metabolism; Ubiquinone and other terpenoid-quinone biosynthesis; Arginine biosynthesis; Purine metabolism; Alanine, aspartate and glutamate metabolism; Glycine, serine and threonine metabolism; Monobactam biosynthesis; Cysteine and methionine metabolism; Valine, leucine and isoleucine degradation; Valine, leucine and isoleucine biosynthesis; Lysine biosynthesis; Carbapenem biosynthesis; Histidine metabolism; Phenylalanine, tyrosine and tryptophan biosynthesis; Novobiocin biosynthesis; Cyanoamino acid metabolism; Starch and sucrose metabolism; Streptomycin biosynthesis; Glycerophospholipid metabolism; Glyoxylate and dicarboxylate metabolism; Butanoate metabolism; Riboflavin metabolism; Pantothenate and CoA biosynthesis; Porphyrin metabolism; Terpenoid backbone biosynthesis; Biosynthesis of various plant secondary metabolites
